One subsystem of The Consensus Genome-Scale Metabolic Model of Yeast (hongzhonglu/digital_cell_course), a genome-scale metabolic model of Saccharomyces cerevisiae S288C: 25 reactions and 25 genes.

1. alcohol acyltransferase (hexanoyl-CoA), EC 2.3.1.84
   ethanol + hexanoyl-CoA <-> CoA + ethyl hexanoate  (mitochondrion)
   Genes: EHT1 [YBR177C] or EEB1 [YPL095C]
   Note: added for FA ester pathways (PR #190)

2. alcohol acyltransferase (octanoyl-CoA), EC 2.3.1.84
   ethanol + octanoyl-CoA <-> CoA + ethyl octanoate  (mitochondrion)
   Genes: EHT1 [YBR177C] or EEB1 [YPL095C]
   Note: added for FA ester pathways (PR #190)

3. alcohol acyltransferase (butyryl-CoA), EC 2.3.1.84
   ethanol + butanoyl-CoA <-> CoA + ethyl butanoate  (mitochondrion)
   Genes: EHT1 [YBR177C] or EEB1 [YPL095C]
   Note: added for FA ester pathways (PR #190)

4. alcohol acetyltransferase (hexanol), EC 2.3.1.84
   acetyl-CoA + hexanol <-> CoA + hexyl acetate  (mitochondrion)
   Genes: ATF2 [YGR177C] or ATF1 [YOR377W] or EAT1 [YGR015C]
   Note: added for FA ester pathways (PR #190)

5. alcohol acyltransferase (decanoyl-CoA), EC 2.3.1.84
   ethanol + decanoyl-CoA <-> CoA + ethyl decanoate  (mitochondrion)
   Genes: EHT1 [YBR177C] or EEB1 [YPL095C]
   Note: added for FA ester pathways (PR #190)

6. pyruvate decarboxylase (aldedyde-forming), EC 4.1.1.1
   2-oxobutanoate + H+ -> CO2 + propanal  (cytoplasm)
   Genes: PDC6 [YGR087C] or PDC1 [YLR044C] or PDC5 [YLR134W]
   Note: added for FA ester pathways (PR #190)

7. aldehyde dehydrogenase (1-propanol, NAD), EC 1.1.1.-, 1.1.1.1, 1.1.1.284
   H+ + NADH + propanal -> NAD + propanol  (cytoplasm)
   Genes: ADH5 [YBR145W] or SFA1 [YDL168W] or ADH1 [YOL086C]
   Note: added for FA ester pathways (PR #190)

8. alcohol acetyltransferase (propanol), EC 2.3.1.84
   acetyl-CoA + propanol -> CoA + propyl acetate  (cytoplasm)
   Genes: ATF2 [YGR177C] or ATF1 [YOR377W] or EAT1 [YGR015C]
   Note: added for FA ester pathways (PR #190)

9. aldehyde dehydrogenase (1-propanol, NADP), EC 1.1.1.-, 1.1.1.2
   H+ + NADPH + propanal -> NADP(+) + propanol  (cytoplasm)
   Genes: ADH7 [YCR105W] or YPR1 [YDR368W] or ADH6 [YMR318C]
   Note: added for FA ester pathways (PR #190)

10. aldehyde dehydrogenase, EC 1.2.1.5
   H2O + NAD + propanal <-> H+ + NADH + propionate  (cytoplasm)
   Genes: ALD2 [YMR170C] or ALD3 [YMR169C] or ALD4 [YOR374W]
   Note: added for FA ester pathways (PR #190)

11. aldehyde dehydrogenase (1-propanol, NAD), EC 1.1.1.1
   H+ + NADH + propanal -> NAD + propanol  (mitochondrion)
   Genes: ADH4 [YGL256W] or ADH3 [YMR083W]
   Note: added for FA ester pathways (PR #190)

12. 2-oxo acid decarboxylase, EC 4.1.1.1
   4-methylthio-2-oxobutanoate + H+ <-> CO2 + methional  (cytoplasm)
   Genes: ARO9 [YHR137W]
   Note: added for FA ester pathways (PR #190)

13. aldehyde dehydrogenase (methionol, NAD), EC 1.1.1.-, 1.1.1.1, 1.1.1.284
   H+ + NADH + methional -> NAD + methionol  (cytoplasm)
   Genes: ADH5 [YBR145W] or SFA1 [YDL168W] or ADH1 [YOL086C]
   Note: added for FA ester pathways (PR #190)

14. alcohol acetyltransferase (methionol), EC 2.3.1.84
   acetyl-CoA + methionol -> CoA + methionyl acetate  (cytoplasm)
   Genes: ATF2 [YGR177C] or ATF1 [YOR377W] or EAT1 [YGR015C]
   Note: added for FA ester pathways (PR #190)

15. aldehyde dehydrogenase (methionol, NADP), EC 1.1.1.-, 1.1.1.2
   H+ + NADPH + methional -> NADP(+) + methionol  (cytoplasm)
   Genes: ADH7 [YCR105W] or YPR1 [YDR368W] or ADH6 [YMR318C]
   Note: added for FA ester pathways (PR #190)

16. aldehyde dehydrogenase (methionol, NAD), EC 1.1.1.1
   H+ + NADH + methional -> NAD + methionol  (mitochondrion)
   Genes: ADH4 [YGL256W] or ADH3 [YMR083W]
   Note: added for FA ester pathways (PR #190)

17. pyruvate decarboxylase (hydroxy-phenyl), EC 4.1.1.1
   3-(4-hydroxyphenyl)pyruvate + H+ -> CO2 + (4-hydroxyphenyl)acetaldehyde  (cytoplasm)
   Genes: PDC6 [YGR087C] or PDC1 [YLR044C] or PDC5 [YLR134W]
   Note: added for FA ester pathways (PR #190)

18. aldehyde dehydrogenase (tyrosol, NAD), EC 1.1.1.-, 1.1.1.1, 1.1.1.284
   H+ + NADH + (4-hydroxyphenyl)acetaldehyde -> NAD + tyrosol  (cytoplasm)
   Genes: ADH5 [YBR145W] or SFA1 [YDL168W] or ADH1 [YOL086C]
   Note: added for FA ester pathways (PR #190)

19. alcohol acetyltransferase (tyrosol), EC 2.3.1.84
   acetyl-CoA + tyrosol -> CoA + tyrosyl acetate  (cytoplasm)
   Genes: ATF2 [YGR177C] or ATF1 [YOR377W] or EAT1 [YGR015C]
   Note: added for FA ester pathways (PR #190)

20. aldehyde dehydrogenase (tyrosol, NADP), EC 1.1.1.-, 1.1.1.2
   H+ + NADPH + (4-hydroxyphenyl)acetaldehyde -> NADP(+) + tyrosol  (cytoplasm)
   Genes: ADH7 [YCR105W] or YPR1 [YDR368W] or ADH6 [YMR318C]
   Note: added for FA ester pathways (PR #190)

21. aldehyde dehydrogenase (tyrosol, NAD), EC 1.1.1.1
   H+ + NADH + (4-hydroxyphenyl)acetaldehyde -> NAD + tyrosol  (mitochondrion)
   Genes: ADH4 [YGL256W] or ADH3 [YMR083W]
   Note: added for FA ester pathways (PR #190)

22. short-chain-fatty-acid-CoA ligase (propionate), EC 6.2.1.3
   ATP + CoA + propionate <-> AMP + diphosphate + propionyl-CoA  (peroxisome)
   Genes: FAA1 [YOR317W] or FAA2 [YER015W] or FAA3 [YIL009W] or FAA4 [YMR246W]
   Note: added for FA ester pathways (PR #190)

23. alcohol acyltransferase (propionyl-CoA), EC 2.3.1.84
   ethanol + propionyl-CoA <-> CoA + ethyl propionate  (mitochondrion)
   Genes: EHT1 [YBR177C] or EEB1 [YPL095C]
   Note: added for FA ester pathways (PR #190)

24. isobutyraldehyde dehydrogenase, c, EC 1.2.1.3
   H2O + isobutyraldehyde + NAD <-> 2 H+ + NADH + isobutyrate  (cytoplasm)
   Genes: ALD4 [YOR374W] or ALD6 [YPL061W]
   Note: Volatile esters and polyphosphate curation (PR #337)

25. 2-methylbutanal dehydrogenase, c, EC 1.2.1.3
   2-methylbutanal + H2O + NAD <-> 2 H+ + NADH + 2-methylbutyrate  (cytoplasm)
   Genes: ALD4 [YOR374W] or ALD6 [YPL061W]
   Note: Volatile esters and polyphosphate curation (PR #337)

Genes: EHT1, EEB1, ATF2, ATF1, EAT1, PDC6, PDC1, PDC5, ADH5, SFA1, ADH1, ADH4, ADH3, ADH7, YPR1, ADH6, ARO9, ALD2, ALD3, ALD4, FAA1, FAA2, FAA3, FAA4, ALD6

Subsystem: Fatty acid ester pathway